One subsystem of Path2Models BMID000000140728, a genome-scale metabolic model of Shewanella sp. (strain W3-18-1): 13 reactions and 16 genes.
The model assigns no subsystems; reactions are grouped by the KEGG pathway of their KEGG reaction, so a group may be only a fragment of its pathway. Arrows are two-way because the pipeline did not curate directions.

reaction | equation | compartment | EC | gene rule | PMID
(S)-3-Hydroxybutanoyl-CoA hydro-lyase | H2O + crotonoyl-CoA(4-) ⇌ (S)-3-hydroxybutanoyl-CoA(4-) | intracellular | 4.2.1.-, 4.2.1.116, 4.2.1.17, 4.2.1.55 | Sputw3181_0013 or Sputw3181_1549 or MetaCyc_GCOY_2386_MONOMER or MetaCyc_GCOY_2798_MONOMER or MetaCyc_GCOY_3516_MONOMER | -
(S)-3-Hydroxybutanoyl-CoA:NAD+ oxidoreductase | H(+) + NADH(2-) + acetoacetyl-CoA(4-) ⇌ (S)-3-hydroxybutanoyl-CoA(4-) + NAD(+) | intracellular | 1.1.1.157, 1.1.1.211, 1.1.1.35 | Sputw3181_0013 or Sputw3181_1549 | -
2-oxoadipate dehydrogenase complex | CoA + 2-oxoadipate(2-) + NAD(+) ⇌ NADH(2-) + CO(2) + glutaryl-CoA(5-) | intracellular | 1.2.1.52, 1.2.4.2, 1.8.1.4, 2.3.1.61 | Sputw3181_1739 | -
L-tryptophan:oxygen 2-oxidoreductase (decarboxylating) | dioxygen + L-tryptophan zwitterion ⇌ CO(2) + H2O + indole-3-acetamide | intracellular | 1.13.12.3 | - | -
Indole-3-acetamide amidohydrolase | H2O + indole-3-acetamide ⇌ NH4(+) + indole-3-acetate | intracellular | 3.5.1.4 | Sputw3181_1251 or MetaCyc_GCOY_1282_MONOMER | -
Indole-3-acetaldehyde:NAD+ oxidoreductase | H2O + indole-3-acetaldehyde + NAD(+) ⇌ 2 H(+) + NADH(2-) + indole-3-acetate | intracellular | 1.2.1.3 | Sputw3181_0214 or MetaCyc_GCOY_225_MONOMER or MetaCyc_GCOY_3178_MONOMER | -
3-Indoleacetonitrile aminohydrolase | H(+) + indole-3-acetonitrile + 2 H2O ⇌ H(+) + NH4(+) + indole-3-acetate | intracellular | 3.5.5.1 | MetaCyc_GCOY_3696_MONOMER | -
5-Hydroxyindoleacetaldehyde:NAD+ oxidoreductase | 2 H(+) + NADH(2-) + (5-hydroxyindol-3-yl)acetate ⇌ (5-hydroxyindol-3-yl)acetaldehyde + H2O + NAD(+) | intracellular | 1.2.1.3 | Sputw3181_0214 or MetaCyc_GCOY_225_MONOMER or MetaCyc_GCOY_3178_MONOMER | -
5-hydroxyindoleacetaldehyde:oxygen oxidoreductase | H(+) + (5-hydroxyindol-3-yl)acetate + hydrogen peroxide ⇌ (5-hydroxyindol-3-yl)acetaldehyde + H2O + dioxygen | intracellular | 1.2.3.1 | Sputw3181_0214 | -
R02670 | 2 H(+) + 2 hydrogen peroxide + 2 superoxide + Cinnavalininate ⇌ 2 3-hydroxyanthranilate + 4 dioxygen | intracellular | 1.11.1.21, 1.11.1.6 | Sputw3181_2629 or Sputw3181_3582 or Sputw3181_0269 | -
Indole-3-acetamide hydro-lyase | indole-3-acetamide ⇌ indole-3-acetonitrile + H2O | intracellular | 4.2.1.84 | - | -
Acetyl-CoA:acetyl-CoA C-acetyltransferase | CoA + acetoacetyl-CoA(4-) ⇌ 2 acetyl-CoA(4-) | intracellular | 2.3.1.16, 2.3.1.9 | Sputw3181_2704 | -
R04293 | H2O + quinolinate(2-) ⇌ cis,cis-2-amino-3-(3-oxoprop-1-enyl)but-2-enedioate | intracellular | - | - | -

Genes: Sputw3181_0013, Sputw3181_1549, MetaCyc_GCOY_2386_MONOMER, MetaCyc_GCOY_2798_MONOMER, MetaCyc_GCOY_3516_MONOMER, Sputw3181_2704, Sputw3181_2629, Sputw3181_3582, Sputw3181_0269, Sputw3181_1739, Sputw3181_0214, MetaCyc_GCOY_225_MONOMER, MetaCyc_GCOY_3178_MONOMER, Sputw3181_1251, MetaCyc_GCOY_1282_MONOMER, MetaCyc_GCOY_3696_MONOMER

Subsystem: Tryptophan metabolism